One subsystem of Lactobacillus reuteri strain IRT (Tjmoutinho/Lactobacillus), a genome-scale metabolic model of Limosilactobacillus reuteri: 23 reactions and 13 genes.
The model file names no subsystems; reactions are grouped by the subsystem or pathway that their identifiers have in BiGG, VMH, KEGG or MetaCyc, so a group may be only a fragment of its pathway.

- 2 5-Aminolevulinate -> 2 H2O + H+ + Porphobilinogen in the cytosol. 5-aminolevulinate hydro-lyase (adding 5-aminolevulinate and cyclizing; porphobilinogen-forming) (EC 4.2.1.24), encoded by 1598_.SBML_DOT__peg_._1740.
- H2O + 4 Porphobilinogen -> 4 NH3 + Hydroxymethylbilane in the cytosol. porphobilinogen:(4-[2-carboxyethyl]-3-[carboxymethyl]pyrrol-2-yl)methyltransferase (hydrolysing) (EC 2.5.1.61, 4.3.1.8), encoded by 1598_.SBML_DOT__peg_._1741.
- Hydroxymethylbilane <-> H2O + UroporphyrinogenIII in the cytosol. Hydroxymethylbilane hydro-lyase(cyclizing) (EC 4.2.1.75), encoded by 1598_.SBML_DOT__peg_._1751.
- H+ + L-Threonine phosphate -> CO2 + (R)-1-Aminopropan-2-yl phosphate in the cytosol. L-threonine-O-3-phosphate carboxy-lyase (EC 4.1.1.81), encoded by 1598_.SBML_DOT__peg_._1762.
- ATP + (R)-1-Aminopropan-2-yl phosphate + Adenosylcobyric acid <-> ADP + Phosphate + H+ + Adenosyl cobinamide phosphate in the cytosol. adenosylcobyric acid:(R)-1-aminopropan-2-yl phosphate ligase (EC 6.3.1.10), encoded by 1598_.SBML_DOT__peg_._1760.
- ATP + Adenosyl cobinamide <-> ADP + H+ + Adenosyl cobinamide phosphate in the cytosol. Adenosyl cobinamide kinase (EC 2.7.1.156), encoded by 1598_.SBML_DOT__peg_._514.
- GTP + Adenosyl cobinamide <-> GDP + H+ + Adenosyl cobinamide phosphate in the cytosol. rxn04413 (EC 2.7.1.156), encoded by 1598_.SBML_DOT__peg_._514.
- GTP + Adenosyl cobinamide phosphate -> PPi + H+ + Adenosylcobinamide-GDP in the cytosol. Adenosyl cobinamide phosphate guanyltransferase (EC 2.7.7.62), no gene assigned.
- alpha-Ribazole + Adenosylcobinamide-GDP <-> H+ + GMP + Calomide in the cytosol. Adenosylcobalamin 5'-phosphate synthase (EC 2.7.8.26), encoded by 1598_.SBML_DOT__peg_._1737.
- 4 H2O + 4 ATP + 4 L-Glutamine + Adenosyl cobyrinate diamide <-> 4 ADP + 4 Phosphate + 4 L-Glutamate + 4 H+ + Adenosylcobyric acid in the cytosol. adenosylcobyric acid synthase (glutamine-hydrolysing) (EC 6.3.5.10), encoded by 1598_.SBML_DOT__peg_._1744.
- ATP + L-Glutamate + tRNA-Glu -> PPi + AMP + H+ + L-Glutamyl-tRNA-Glu in the cytosol. L-Glutamate:tRNA(Glu) ligase (AMP-forming) (EC 6.1.1.17, 6.1.1.24), encoded by 1598_.SBML_DOT__peg_._1231.
- NADPH + H+ + L-Glutamyl-tRNA-Glu <-> NADP + L-Glutamate1-semialdehyde + tRNA-Glu in the cytosol. L-glutamate-semialdehyde: NADP+ oxidoreductase(L-glutamyl-tRNA(Glu)-forming) (EC 1.2.1.70), encoded by 1598_.SBML_DOT__peg_._1742.
- ATP + 1-Aminopropan-2-ol + Adenosylcobyric acid <-> ADP + Phosphate + H+ + Adenosyl cobinamide in the cytosol. adenosylcobyric acid:(R)-1-aminopropan-2-ol ligase (ADP-forming) (EC 6.3.1.10), encoded by 1598_.SBML_DOT__peg_._1760.
- Nicotinate ribonucleotide + Dimethylbenzimidazole <-> H+ + Niacin + alpha-Ribazole 5'-phosphate in the cytosol. Nicotinate-nucleotide:dimethylbenzimidazole phospho-D-ribosyltransferase (EC 2.4.2.21), encoded by 1598_.SBML_DOT__peg_._1734.
- H2O + alpha-Ribazole 5'-phosphate -> Phosphate + alpha-Ribazole in the cytosol. alpha-ribazole 5-phosphate phosphatase (EC 3.1.3.73), no gene assigned.
- Protoporphyrin + Fe2+ <-> Heme + 2 H+ in the cytosol. protoheme ferro-lyase (protoporphyrin-forming) (EC 4.99.1.1), encoded by 1598_.SBML_DOT__peg_._1587.
- NAD + Precorrin 2 -> NADH + 2 H+ + Sirohydrochlorin in the cytosol. S-Adenosyl-L-methionine:uroporphyrin-III C-methyltransferase (EC 1.3.1.76), no gene assigned.
- Co2+ + Sirohydrochlorin <-> 2 H+ + Cobalt-precorrin 2 in the cytosol. sirohydrochlorin cobalt-lyase (EC 4.99.1.3), encoded by 1598_.SBML_DOT__peg_._1750.
- Sirohydrochlorin + Fe2+ -> 2 H+ + Siroheme in the cytosol. S-Adenosyl-L-methionine:uroporphyrin-III C-methyltransferase (EC 4.99.1.4), no gene assigned.
- ATP + H+ + Cobinamide -> Triphosphate + Adenosyl cobinamide in the cytosol. ATP:cobinamide Cobeta-adenosyltransferase (EC 2.5.1.17), no gene assigned.
- 6 H2O + 2 Protoporphyrin -> 3 O2 + 2 ProtoporphyrinogenIX in the cytosol. Protoporphyrinogen-IX:oxygen oxidoreductase (EC 1.3.3.4), no gene assigned.
- 2 H2O + 2 CO2 + ProtoporphyrinogenIX -> O2 + 2 H+ + CoproporphyrinogenIII in the cytosol. Coproporphyrinogen:oxygen oxidoreductase(decarboxylating) (EC 1.3.3.3), no gene assigned.
- 4 CO2 + CoproporphyrinogenIII -> 4 H+ + UroporphyrinogenIII in the cytosol. Uroporphyrinogen-III carboxy-lyase (EC 4.1.1.37), no gene assigned.

Genes: 1598_.SBML_DOT__peg_._1760, 1598_.SBML_DOT__peg_._1741, 1598_.SBML_DOT__peg_._1751, 1598_.SBML_DOT__peg_._1231, 1598_.SBML_DOT__peg_._1740, 1598_.SBML_DOT__peg_._1762, 1598_.SBML_DOT__peg_._514, 1598_.SBML_DOT__peg_._1744, 1598_.SBML_DOT__peg_._1750, 1598_.SBML_DOT__peg_._1737, 1598_.SBML_DOT__peg_._1734, 1598_.SBML_DOT__peg_._1742, 1598_.SBML_DOT__peg_._1587

Subsystem: Porphyrin and chlorophyll metabolism